AGORA2 Helicobacter pylori Puno120: Tetrahydrobiopterin metabolism
Organism: Helicobacter pylori Puno120
3 reactions and 3 genes.
Reactions are grouped by the subsystem they have in other AGORA2 strains.

1. 6, 7-Dihydropteridine Reductase, EC 1.5.1.34
   6,7-dihydrobiopterin + H+ + NADH → NAD+ + 5,6,7,8-tetrahydrobiopterin  (cytoplasm)
   Genes: HPPN120_RS03355 or HPPN120_RS04545

2. GTP Cyclohydrolase I, EC 3.5.4.16
   GTP + H2O → 7,8-dihydroneopterin 3-triphosphate(4-) + Formate + H+  (cytoplasm)
   Genes: 1055528.4.905_1.peg

3. NADPH:6, 7-Dihydropteridine Oxidoreductase Ec:1.5.1.34
   6,7-dihydrobiopterin + H+ + NADPH → NADP+ + 5,6,7,8-tetrahydrobiopterin  (cytoplasm)
   Genes: HPPN120_RS04545 or HPPN120_RS03355

Genes: HPPN120_RS03355, HPPN120_RS04545, 1055528.4.905_1.peg